Pyruvate metabolism in Actinomyces cardiffensis F0333
Subsystem of AGORA 1.03 Actinomyces cardiffensis F0333, a genome-scale metabolic model of Actinomyces cardiffensis F0333. It holds 14 reactions and 18 genes.

- acetate + ATP <=> Acetyl phosphate + ADP in the cytosol. acetate kinase (EC 2.7.2.1, 2.7.2.15), encoded by g.32379.CDS.463.
- Acetyl-CoA + phosphate <=> Acetyl phosphate + CoA in the cytosol. phosphotransacetylase (EC 2.3.1.8), encoded by g.32379.CDS.107.
- CO2 + NADH + Succinyl-CoA => 2-Oxoglutarate + CoA + NAD+ in the cytosol. 2-Oxogluterate synthase, encoded by 888050.3.peg.256.
- glycerone + Phosphoenolpyruvate => Dihydroxyacetone phosphate + pyruvate in the cytosol. Dihydroxyacetone phosphotransferase (EC 2.7.1.121), encoded by g.32379.CDS.57 or g.32379.CDS.57 or g.32379.CDS.191 or g.32379.CDS.57 or g.32379.CDS.369.
- (R)-lactate + NAD+ <=> H+ + NADH + pyruvate in the cytosol. D-Lactate Dehydrogenase (EC 1.1.1.28), no gene assigned.
- 2 Ferricytochrome c + (S)-lactate <=> 2 Ferrocytochrome C + 2 H+ + pyruvate in the cytosol. L-Lactate dehydrogenase, reversible, encoded by g.32379.CDS.56.
- CoA + pyruvate => Acetyl-CoA + Formate in the cytosol. pyruvate formate lyase (EC 2.3.1.54), encoded by (g.32379.CDS.1627 or g.32379.CDS.1662) or g.32379.CDS.1285.
- Acetyl-CoA + Carboxybiotin-carboxyl-carrier protein => Holocarboxylase (biotin covalent bound to Lys residue of apoC) + Malonyl-CoA in the cytosol. Acetyl-CoA:carbon-dioxide ligase (ADP-forming), encoded by g.32379.CDS.1205 and g.32379.CDS.1205.
- Acetyl-CoA + CO2 + Reduced ferredoxin <=> CoA + Oxidized ferredoxin + H+ + pyruvate in the cytosol. Pyruvate-flavodoxin oxidoreductase (EC 1.2.7.-), encoded by g.32379.CDS.350 or g.32379.CDS.995 or g.32379.CDS.212.
- H2O + (R)-S-lactoylglutathionate(1-) => Reduced glutathione + H+ + (R)-lactate in the cytosol. Hydroxyacylglutathione Hydrolase (EC 3.1.2.6), encoded by g.32379.CDS.137 or g.32379.CDS.1711.
- (S)-lactate => acetaldehyde + Formate in the cytosol. S lactate acetaldehyde lyase formate forming, irreversible, encoded by g.32379.CDS.517.
- (S)-lactate + Ubiquinone-8 => pyruvate + Ubiquinol-8 in the cytosol. L-Lactate dehydrogenase (ubiquinone) (EC 1.1.2.3), encoded by g.32379.CDS.56.
- (S)-lactate + Menaquinone 8 => Menaquinol 8 + pyruvate in the cytosol. L-Lactate dehydrogenase (menaquinone) (EC 1.1.2.3), encoded by g.32379.CDS.56.
- (S)-malate(2-) + NADP+ => CO2 + NADPH + pyruvate in the cytosol. Malic Enzyme (NADP) (EC 1.1.1.40), encoded by g.32379.CDS.1457.